Organism: Homo sapiens
Category: Metabolite Pathway / Metabolic

Reactions and transport
1. NADH + Dihydroxyacetone phosphate + Hydrogen Ion => NAD + Glycerol 3-phosphate; catalysed by Glycerol-3-phosphate dehydrogenase [NAD(+)], cytoplasmic (GPD1)
2. Gondoyl-CoA + Glycerol 3-phosphate => Coenzyme A + LPA(20:1(11Z)/0:0); catalysed by Glycerol-3-phosphate acyltransferase 1, mitochondrial (GPAM)
3. LPA(20:1(11Z)/0:0) + Docosadienoyl-CoA => Coenzyme A + PA(20:1(11Z)/22:2(13Z,16Z)); catalysed by 1-acyl-sn-glycerol-3-phosphate acyltransferase alpha (AGPAT1)
4. PA(20:1(11Z)/22:2(13Z,16Z)) + Water => DG(20:1(11Z)/22:2(13Z,16Z)/0:0) + Phosphate; catalysed by Phosphatidate phosphatase LPIN1 (LPIN1)
5. gamma-Linolenoyl-CoA + DG(20:1(11Z)/22:2(13Z,16Z)/0:0) => Coenzyme A + TG(20:1(11Z)/22:2(13Z,16Z)/18:3(6Z,9Z,12Z)); catalysed by Diacylglycerol O-acyltransferase 1 (DGAT1)

Linked pathways
Glycolysis via Dihydroxyacetone phosphate

Proteins
Glycerol-3-phosphate acyltransferase 1, mitochondrial (GPAM, Q9HCL2); Glycerol-3-phosphate dehydrogenase [NAD(+)], cytoplasmic (GPD1, P21695); 1-acyl-sn-glycerol-3-phosphate acyltransferase alpha (AGPAT1, Q99943); Diacylglycerol O-acyltransferase 1 (DGAT1, O75907); Phosphatidate phosphatase LPIN1 (LPIN1, Q14693)

Metabolites
Coenzyme A; DG(20:1(11Z)/22:2(13Z,16Z)/0:0); Dihydroxyacetone phosphate; Docosadienoyl-CoA; Glycerol 3-phosphate; Gondoyl-CoA; Hydrogen Ion; LPA(20:1(11Z)/0:0); NAD; NADH; PA(20:1(11Z)/22:2(13Z,16Z)); Phosphate; TG(20:1(11Z)/22:2(13Z,16Z)/18:3(6Z,9Z,12Z)); Water; gamma-Linolenoyl-CoA

Description
A triglyceride (TG, triacylglycerol, TAG, or triacylglyceride) is an ester derived from glycerol and three fatty acids. Triglycerides are the main constituents of body fat in humans and other animals, as well as vegetable fat. They are also present in the blood to enable the bidirectional transference of adipose fat and blood glucose from the liver, and are a major component of human skin oils. (Wikipedia) De novo biosynthesis of triglycerides is also known as the phosphatidic acid pathway, and it is mainly associated with the liver and adipose tissue. All membrane-localized enzymes are coloured dark green in the image. First, dihydroxyacetone phosphate (or glycerone phosphate) from glycolysis is used by the cytosolic enzyme glycerol-3-phosphate dehydrogenase [NAD(+)] to synthesize sn-glycerol 3-phosphate. Second, the mitochondrial outer membrane enzyme glycerol-3-phosphate acyltransferase esterifies an acyl-group to the sn-1 position of sn-glycerol 3-phosphate to form 1-acyl-sn-glycerol 3-phosphate (lysophosphatidic acid or LPA). The next three steps are localized to the endoplasmic reticulum membrane. The enzyme 1-acyl-sn-glycerol-3-phosphate acyltransferase converts LPA into phosphatidic acid (1,2-diacyl-sn-glycerol 3-phosphate) by esterifying an acyl-group to the sn-2 position of the glycerol backbone. Next, magnesium-dependent phosphatidate phosphatase catalyzes the conversion of phosphatidic acid into diacylglycerol. Last, the enzyme diacylglycerol O-acyltransferase synthesizes triacylglycerol from diacylglycerol and a fatty acyl-CoA.

References
PMID 18238778, PMID 21873652, PMID 16214399, PMID 8944226, PMID 24549054, PMID 7772607, PMID 14702039, PMID 17974005

Pathway: De Novo Triacylglycerol Biosynthesis TG(20:1(11Z)/22:2(13Z,16Z)/18:3(6Z,9Z,12Z)) (SMP0022855, PW023730)